Ubiquinone and other terpenoid-quinone biosynthesis in Nitrosospira lacus
Subsystem of KBase model GCF_000355765.4, a genome-scale metabolic model of Nitrosospira lacus. It holds 14 reactions and 11 genes.
The model file names no subsystems; reactions are grouped by the subsystem or pathway that their identifiers have in BiGG, VMH, KEGG or MetaCyc, so a group may be only a fragment of its pathway.

reaction | equation | compartment | EC | gene rule | PMID
rxn00527_c0: L-Tyrosine:2-oxoglutarate aminotransferase | 2-Oxoglutarate + L-Tyrosine ⇌ L-Glutamate + p-hydroxyphenylpyruvate | cytosol | 2.6.1.1, 2.6.1.5, 2.6.1.57 | (EBAPG3_RS06255 and EBAPG3_RS09930) or (EBAPG3_RS06340 and EBAPG3_RS13935) | -
rxn00966_c0: chorismate pyruvate-lyase (4-hydroxybenzoate-forming) | Chorismate → Pyruvate + 4-Hydroxybenzoate | cytosol | 4.1.3.40 | EBAPG3_RS03370 | -
rxn05034_c0: solanesyl-diphosphate:4-hydroxybenzoate nonaprenyltransferase | 4-Hydroxybenzoate + Solanesyl diphosphate ⇌ PPi + H+ + Nonaprenyl-4-hydroxybenzoate | cytosol | 2.5.1.39 | EBAPG3_RS03375 | -
rxn03893_c0: all-trans-octaprenyl-diphosphate:4-hydroxybenzoate 3-octaprenyltransferase | 4-Hydroxybenzoate + Farnesylfarnesylgeraniol → PPi + H+ + 3-Octaprenyl-4-hydroxybenzoate | cytosol | 2.5.1.-, 2.5.1.39 | EBAPG3_RS03375 | -
rxn03393_c0: 3-octaprenyl-4-hydroxybenzoate carboxy-lyase | H+ + 3-Octaprenyl-4-hydroxybenzoate → CO2 + 2-Octaprenylphenol | cytosol | 4.1.1.- | EBAPG3_RS03380 or EBAPG3_RS02280 | -
rxn03394_c0: rxn03394 | NADPH + O2 + H+ + 2-Octaprenylphenol → H2O + NADP + 2-Octaprenyl-6-hydroxyphenol | cytosol | 1.14.13.- | EBAPG3_RS13015 | -
rxn03395_c0: S-adenosyl-L-methionine:3-(all-trans-octaprenyl)benzene-1,2-diol 2-O-methyltransferase | S-Adenosyl-L-methionine + 2-Octaprenyl-6-hydroxyphenol ⇌ S-Adenosyl-homocysteine + H+ + 2-Octaprenyl-6-methoxyphenol | cytosol | 2.1.1.222 | EBAPG3_RS13900 | -
rxn11946_c0: 3-demethylubiquinone-9 3-o-methyltransferase | S-Adenosyl-L-methionine + 2-Octaprenyl-3-methyl-5-hydroxy-6-methoxy-1,4-benzoquinone ⇌ S-Adenosyl-homocysteine + H+ + Ubiquinone-8 | cytosol | 2.1.1.64 | EBAPG3_RS13900 | -
rxn03397_c0 | S-Adenosyl-L-methionine + 2-Octaprenyl-6-methoxy-1,4-benzoquinone → S-Adenosyl-homocysteine + H+ + 2-Octaprenyl-3-methyl-6-methoxy-1,4-benzoquinone | cytosol | 2.1.1.201 | - | -
rxn04139_c0: 2-Octaprenyl-3-methyl-6-methoxy-1,4-benzoquinone ,NADPH2:oxygen oxidoreductase | NADPH + O2 + H+ + 2-Octaprenyl-3-methyl-6-methoxy-1,4-benzoquinone → H2O + NADP + 2-Octaprenyl-3-methyl-5-hydroxy-6-methoxy-1,4-benzoquinone | cytosol | 1.14.13.- | EBAPG3_RS00595 | -
rxn01258_c0: Chorismate hydroxymutase | Chorismate → Isochorismate | cytosol | 5.4.4.2, 5.4.99.6 | - | -
rxn02832_c0: (1R,6R)-6-hydroxy-2-succinylcyclohexa-2,4-diene-1-carboxylate hydrolyase (2-succinylbenzoate-forming) | SHCHC → H2O + Succinylbenzoate | cytosol | 4.2.1.113 | - | -
rxn02831_c0: O-Succinylbenzoate:CoA ligase (AMP-forming) | ATP + CoA + Succinylbenzoate → PPi + AMP + H+ + Succinylbenzoyl-CoA | cytosol | 6.2.1.26 | - | -
rxn02898_c0: O-Succinylbenzoyl-CoA 1,4-dihydroxy-2-naphthoate-lyase | Succinylbenzoyl-CoA → CoA + 1-4-Dihydroxy-2-naphthoate | cytosol | 4.1.3.36 | - | -

Genes: EBAPG3_RS13900, EBAPG3_RS03375, EBAPG3_RS06255, EBAPG3_RS09930, EBAPG3_RS06340, EBAPG3_RS13935, EBAPG3_RS03370, EBAPG3_RS00595, EBAPG3_RS03380, EBAPG3_RS02280, EBAPG3_RS13015